Lysine biosynthesis in Levilactobacillus senmaizukei DSM 21775 = NBRC 103853
Subsystem of Lactobacillus senmaizukei DSM 21775 = NBRC 103853 (Tjmoutinho/Lactobacillus), a genome-scale metabolic model of Levilactobacillus senmaizukei DSM 21775 = NBRC 103853. It holds 3 reactions.
The model file names no subsystems; reactions are grouped by the subsystem or pathway that their identifiers have in BiGG, VMH, KEGG or MetaCyc, so a group may be only a fragment of its pathway.

reaction | equation | compartment | EC | gene rule | PMID
rxn03012_c: rxn03012 | L-2-Amino-6-oxopimelate => H2O + H+ + tetrahydrodipicolinate | cytosol | 3.5.99.- | - | -
rxn02011_c: UDP-N-acetylmuramoyl-L-alanyl-D-glutamate:(L)-meso-2,6-diaminoheptanedioate gamma-ligase (ADP-forming) | ATP + meso-2,6-Diaminopimelate + UDP-N-acetylmuramoyl-L-alanyl-D-glutamate => ADP + Phosphate + H+ + UDP-N-acetylmuramoyl-L-alanyl-D-gamma-glutamyl-meso-2-6-diaminopimelate | cytosol | 6.3.2.13 | - | -
rxn03164_c: UDP-N-acetylmuramoyl-L-alanyl-D-glutamyl-meso-2,6-diaminoheptanedioate:D-alanyl-D-alanine ligase(ADP-forming) | ATP + Ala-Ala + UDP-N-acetylmuramoyl-L-alanyl-D-gamma-glutamyl-meso-2-6-diaminopimelate => ADP + Phosphate + H+ + UDP-N-acetylmuramoyl-L-alanyl-D-glutamyl-6-carboxy-L-lysyl-D-alanyl- D-alanine | cytosol | 6.3.2.10, 6.3.2.15 | - | -